filtered-Reactions.tbl (DriesClose/Validation-PaRMMoSaHN): trehalose degradation IV
Organism: an organism or community that the file does not name
7 reactions and 4 genes.

1. alpha,alpha-Trehalose:orthophosphate beta-D-glucosyltransferase (rxn01966_c0), EC 2.4.1.64
   Phosphate + TRHL => D-Glucose + beta-D-Glucose 1-phosphate  (cytosol)
   Genes: MAHDIM_02780 or MAHDIM_09445

2. ATP:D-glucose 6-phosphotransferase (rxn00216_c0), EC 2.7.1.1, 2.7.1.2
   D-Glucose + ATP => H+ + ADP + D-glucose-6-phosphate  (cytosol)
   Genes: MAHDIM_11645

3. beta-D-Glucose 1-phosphate 1,6-phosphomutase (rxn01967_c0), EC 5.4.2.6
   beta-D-Glucose 1-phosphate <=> beta-D-Glucose 6-phosphate  (cytosol)
   Genes: MAHDIM_02785

4. alpha,alpha-Trehalose:orthophosphate beta-D-glucosyltransferase (rxn15359_c0), EC 2.4.1.64
   Phosphate + TRHL => beta-D-Glucose + beta-D-Glucose 1-phosphate  (cytosol)
   Genes: MAHDIM_02780 or MAHDIM_09445

5. ATP:beta-D-glucose 6-phosphotransferase (rxn01169_c0), EC 2.7.1.1, 2.7.1.2
   beta-D-Glucose + ATP => H+ + ADP + beta-D-Glucose 6-phosphate  (cytosol)
   Genes: MAHDIM_11645

6. alpha,alpha-Trehalose:orthophosphate beta-D-glucosyltransferase (rxn15360_c0), EC 2.4.1.64
   Phosphate + TRHL => beta-D-Glucose 1-phosphate + ALPHA-D-GLUCOSE  (cytosol)
   Genes: MAHDIM_02780 or MAHDIM_09445

7. ATP:alpha-D-glucose 6-phosphotransferase (rxn15249_c0), EC 2.7.1.1, 2.7.1.2
   ATP + ALPHA-D-GLUCOSE => H+ + ADP + 6-O-phosphonato-alpha-D-glucopyranose  (cytosol)
   Genes: MAHDIM_11645